iLB1027_lipid (pwendering/respiration_modelling): Modeling: Demand
Organism: an organism or community that the file does not name
13 reactions.

Boundary reactions, cytoplasm, leaves the system: Asn(-b1)GlcNAc(4-b1)GlcNAc(4-b1)Man[(6-a1)Man](3-a1)Man; D-myo-inositol 1,2,3,4,5,6-pentakiphosphate; Thiamin triphosphate; Trehalose; 5"-Deoxyribose; 5-Methyltetrahydropteroyltri-L-glutamate; biomass: total; Nitrate; 3-(dimethylsulfonio)propanoate; Indole; Formate.

Boundary reactions, mitochondrion, leaves the system: 2-Methyl-3-oxopropanoate; Formaldehyde.